One subsystem of AGORA2 Salmonella enterica subsp enterica serovar Newport str CVM 22513, a genome-scale metabolic model of Salmonella enterica subsp enterica serovar Newport str CVM 22513, version 2.01: 3 reactions and 4 genes.

1. 2,6-dihydroxypseudooxynicotine hydrolase
   2,6-Dihydroxypseudooxynicotine + H2O <-> 2,6-Dihydroxypyridine + 4-Methylaminobutyrate + H+  (cytosol)
   Genes: SEEN513_RS05860 or WP_001098927.1

2. 2,3-Dimethylmalate pyruvate-lyase
   2,3-Dimethylmalate <-> Propionate + Pyruvate  (cytosol)
   Genes: WP_000640013.1

3. Methylitaconate delta2-delta3-isomerase
   Methylitaconate <-> 2,3-Dimethylmaleate  (cytosol)
   Genes: WP_000139698.1

Genes: SEEN513_RS05860, WP_001098927.1, WP_000640013.1, WP_000139698.1

Subsystem: Nicotine degradation